Path2Models BMID000000140483: Nitrotoluene degradation
Organism: Yersinia pseudotuberculosis serotype IB (strain PB1/+)
3 reactions and 1 gene.
The model assigns no subsystems; reactions are grouped by the KEGG pathway of their KEGG reaction, so a group may be only a fragment of its pathway. Arrows are two-way because the pipeline did not curate directions.

1. R08042 (MNXR17785_i), EC 1.-.-.-
   H2O + 2-hydroxylamino-4,6-dinitrotoluene + 2 NAD(+) <=> 2 H(+) + 2 NADH(2-) + 2,4,6-trinitrotoluene  (intracellular)
   Genes: YPTS_2366

2. R08017 (MNXR17762_i), EC 1.-.-.-
   2 H(+) + 2 NADH(2-) + 2,4,6-trinitrotoluene <=> 4-hydroxylamino-2,6-dinitrotoluene + H2O + 2 NAD(+)  (intracellular)
   Genes: YPTS_2366

3. R08014 (MNXR8970_i), EC 1.-.-.-, 1.7.1.-
   2 H(+) + 2,4,6-trinitrotoluene + 2 NADPH <=> 4-hydroxylamino-2,6-dinitrotoluene + H2O + 2 NADP(+)  (intracellular)
   Genes: YPTS_2366